One subsystem of blankName (saracardoso/Metabolic_Models), a genome-scale metabolic model of Homo sapiens: 21 reactions and 78 genes.

1. MAR00787, EC 3.2.1.45
   glucosylceramide pool + H2O → ceramide pool + glucose  (lysosome)
   Genes: GBA1 or SAPCD1

2. MAR00794, EC 3.1.6.2
   dehydroepiandrosterone sulfate + H2O → dehydroepiandrosterone + H+ + sulfate  (cytosol)
   Genes: STS

3. MAR00797, EC 3.1.4.12
   H2O + SM pool → ceramide pool + H+ + phosphocholine  (lysosome)
   Genes: SMPD3 or SMPD2 or SMPD4 or SMPD1 or ENPP7 Closed in the default model.

4. MAR00808, EC 3.2.1.52
   globoside + H2O → globotriaosylceramide + N-acetylgalactosamine  (lysosome)
   Genes: HEXB or HEXD or HEXA

5. MAR00804, EC 3.2.1.52
   globotriaosylceramide + H2O → galactose + LacCer pool  (lysosome)
   Genes: HEXB or HEXD or HEXA

6. MAR00832, EC 3.2.1.23
   GM1 + H2O → galactose + GM2  (lysosome)
   Genes: LCT and GLB1L and GLB1 and TMPPE Closed in the default model.

7. MAR00835
   GM2 + GM2A → GM2A-GM2  (lysosome)
   Genes: GM2A

8. MAR00836, EC 3.2.1.52
   GM2A-GM2 + H2O → GM2A + GM3 + N-acetylgalactosamine  (lysosome)
   Genes: HEXB or HEXD or HEXA

9. MAR00826, EC 3.2.1.18
   GM3 + H2O → LacCer pool + N-acetylneuraminate  (lysosome)
   Genes: NEU2 or NEU3 or NEU4 or NEU1

10. MAR00914, EC 3.2.1.46
   H2O + psychosine → galactose + sphingosine  (lysosome)
   Genes: GALC
   Evidence: PMID 8281145

11. MAR00919, EC 2.4.1.45
   ceramide pool + UDP-galactose → D-galactosyl-N-acylsphingosine + H+ + UDP  (cytosol)
   Genes: UGT8
   Evidence: PMID 9125199, 423891, 423891, 423891, 9125199, 9125199

12. MAR00924, EC 2.4.1.-
   D-galactosyl-N-acylsphingosine + UDP-galactose → digalactosylceramide + H+ + UDP  (cytosol)
   Genes: GLT8D1 or B4GALT7 or PIGV or PIGB or POMGNT1 or B4GALT1 or UGGT2 or GALNTL5 or GALNT7 or B4GALT2 or A4GNT or B4GALT6 or PIGZ or GLT8D2 or B4GALT4 or GCNT7 or STT3A or UGGT1 or B4GALNT3 or PIGM or OGT or GBGT1 or B3GNT7 or B4GALT5 or B4GALT3 or B3GALT2 or B3GALNT2 or POGLUT1 or STT3B or B4GALNT2 or MGAT5B or B3GNT2 or B3GALT1 or FUT9 or POFUT3 or QTGAL or B3GNT4 or B3GNT5 or B3GNT8 or B3GNT3 or FUT7 or B4GALNT4 or B3GALT5 or B3GLCT or ALG1L1P or FUT4 or POFUT4 or B3GNT6 or GLT6D1 or MGAT4D or B3GNT9 or ALG1L2
   Evidence: PMID 7930586, 7930586, 7930586

13. MAR00920, EC 2.4.1.45
   ceramide pool + UDP-galactose → D-galactosyl-N-acylsphingosine + H+ + UDP  (Golgi apparatus)
   Genes: UGT8
   Evidence: PMID 9125199, 423891, 423891, 423891, 9125199, 9125199 Closed in the default model.

14. MAR00925, EC 2.4.1.-
   D-galactosyl-N-acylsphingosine + UDP-galactose → digalactosylceramide + H+ + UDP  (Golgi apparatus)
   Genes: GLT8D1 or B4GALT7 or PIGV or PIGB or POMGNT1 or B4GALT1 or UGGT2 or GALNTL5 or GALNT7 or B4GALT2 or A4GNT or B4GALT6 or PIGZ or GLT8D2 or B4GALT4 or GCNT7 or STT3A or UGGT1 or B4GALNT3 or PIGM or OGT or GBGT1 or B3GNT7 or B4GALT5 or B4GALT3 or B3GALT2 or B3GALNT2 or POGLUT1 or STT3B or B4GALNT2 or MGAT5B or B3GNT2 or B3GALT1 or FUT9 or POFUT3 or QTGAL or B3GNT4 or B3GNT5 or B3GNT8 or B3GNT3 or FUT7 or B4GALNT4 or B3GALT5 or B3GLCT or ALG1L1P or FUT4 or POFUT4 or B3GNT6 or GLT6D1 or MGAT4D or B3GNT9 or ALG1L2
   Evidence: PMID 7930586, 7930586, 7930586 Closed in the default model.

15. MAR00921, EC 2.4.1.45
   ceramide pool + UDP-galactose → D-galactosyl-N-acylsphingosine + H+ + UDP  (endoplasmic reticulum)
   Genes: UGT8
   Evidence: PMID 9125199, 423891, 423891, 423891, 9125199, 9125199 Closed in the default model.

16. MAR00926, EC 2.4.1.-
   glucosylceramide pool + UDP-galactose → H+ + LacCer pool + UDP  (cytosol)
   Genes: GLT8D1 or B4GALT7 or PIGV or PIGB or POMGNT1 or B4GALT1 or UGGT2 or GALNTL5 or GALNT7 or B4GALT2 or A4GNT or B4GALT6 or PIGZ or GLT8D2 or B4GALT4 or GCNT7 or STT3A or UGGT1 or B4GALNT3 or PIGM or OGT or GBGT1 or B3GNT7 or B4GALT5 or B4GALT3 or B3GALT2 or B3GALNT2 or POGLUT1 or STT3B or B4GALNT2 or MGAT5B or B3GNT2 or B3GALT1 or FUT9 or POFUT3 or QTGAL or B3GNT4 or B3GNT5 or B3GNT8 or B3GNT3 or FUT7 or B4GALNT4 or B3GALT5 or B3GLCT or ALG1L1P or FUT4 or POFUT4 or B3GNT6 or GLT6D1 or MGAT4D or B3GNT9 or ALG1L2
   Evidence: PMID 11172001, 11172001, 11172001 Closed in the default model.

17. N-Acylsphingosine Galactosyltransferase, EC 2.4.1.47
   UDP-galactose + ceramide pool → H+ + UDP + D-galactosyl-N-acylsphingosine  (extracellular)
   Evidence: PMID 423891, 9125199 Closed in the default model.

18. N-Acylsphingosine Galactosyltransferase, EC 2.4.1.47
   UDP-galactose + ceramide pool → H+ + UDP + D-galactosyl-N-acylsphingosine  (nucleus)
   Evidence: PMID 423891, 9125199 Closed in the default model.

19. MAR00790, EC 3.1.6.8
   H2O + sulfatide → D-galactosyl-N-acylsphingosine + H+ + sulfate  (lysosome)
   Genes: ARSD or ARSA or ARSL Closed in the default model.

20. MAR00792, EC 2.8.2.11
   D-galactosyl-N-acylsphingosine + PAPS → H+ + PAP + sulfatide  (lysosome)
   Genes: GAL3ST1 Closed in the default model.

21. MAR00793, EC 3.2.1.46
   D-galactosyl-N-acylsphingosine + H2O → ceramide pool + glucose  (lysosome)
   Genes: GALC

Genes: GBA1, SAPCD1, ARSD, ARSA, ARSL, GAL3ST1, GALC, STS, SMPD3, SMPD2, SMPD4, SMPD1, ENPP7, HEXB, HEXD, HEXA, NEU2, NEU3, NEU4, NEU1, LCT, GLB1L, GLB1, TMPPE, GM2A, UGT8, GLT8D1, B4GALT7, PIGV, PIGB, POMGNT1, B4GALT1, UGGT2, GALNTL5, GALNT7, B4GALT2, A4GNT, B4GALT6, PIGZ, GLT8D2, B4GALT4, GCNT7, STT3A, UGGT1, B4GALNT3, PIGM, OGT, GBGT1, B3GNT7, B4GALT5, B4GALT3, B3GALT2, B3GALNT2, POGLUT1, STT3B, B4GALNT2, MGAT5B, B3GNT2, B3GALT1, FUT9, POFUT3, QTGAL, B3GNT4, B3GNT5, B3GNT8, B3GNT3, FUT7, B4GALNT4, B3GALT5, B3GLCT, ALG1L1P, FUT4, POFUT4, B3GNT6, GLT6D1, MGAT4D, B3GNT9, ALG1L2

Subsystem: Glycosphingolipid metabolism